N-glycan degradation in Helicobacter pylori Hp P 25d
Subsystem of AGORA2 Helicobacter pylori Hp P 25d, a genome-scale metabolic model of Helicobacter pylori Hp P 25d, version 2.01. It holds 3 reactions and 3 genes.
Reactions are grouped by the subsystem they have in other AGORA2 strains.

reaction | equation | compartment | EC | gene rule | PMID
CMP-N-acetylneuraminate:alpha-N-acetylneuraminyl-2,3-beta-D-galactoside alpha-2,8-N-acetylneuraminyltransferase | CMP-N-acetyl-beta-neuraminate(2-) + alpha-N-acetylneuraminosyl-(2->3)-beta-D-galactosyl-(1->4)-beta-D-glucosylceramide(1-) <=> CMP + GD3 + proton | cytoplasm | - | AYS40_RS06400 | -
CMP-N-acetylneuraminate:alpha-N-acetylneuraminyl-2,3-beta-D-galactoside alpha-2,8-N-acetylneuraminyltransferase | alpha-N-Acetylneuraminyl-2,3-beta-D-galactosyl-R + CMP-N-acetyl-beta-neuraminate(2-) <=> alpha-N-Acetylneuraminyl-2,8-alpha-N-acetylneuraminyl-2,3-beta-D- galactosyl-R + CMP + proton | cytoplasm | - | AYS40_RS06400 | -
UDP-alpha-D-galactose:D-galactosyl-(1->4)-beta-D-glucosyl-R 3-beta-galactosyltransferase | D-Galactosyl-1,4-beta-D-glucosyl-R + UDP-D-galactose(2-) <=> D-Galactosyl-1,3-beta-D-galactosyl-1,4-beta-D-glucosyl-R + proton + UDP | cytoplasm | - | AYS40_RS06100 or WP_001142246.1 | -

Genes: AYS40_RS06400, AYS40_RS06100, WP_001142246.1